naringenin biosynthesis (engineered) in an organism or community that the file does not name
Subsystem of filtered-Reactions.tbl (DriesClose/Validation-PaRMMoSaHN), a genome-scale metabolic model of an organism or community that the file does not name. It holds 8 reactions and 6 genes.

- L-Phenylalanine -> NH3 + (E)-Cinnamate in the cytosol. L-phenylalanine ammonia-lyase (trans-cinnamate-forming) (EC 4.3.1.23, 4.3.1.25), encoded by OCPOBL_01410 or OCPOBL_11455 or OCPOBL_14640.
- ATP + CoA + (E)-Cinnamate -> H+ + AMP + PPi + Cinnamoyl-CoA in the cytosol. trans-Cinnamate:CoA ligase (AMP-forming) (EC 6.2.1.12), encoded by OCPOBL_00465 or OCPOBL_19090 or OCPOBL_28280.
- L-Tyrosine -> NH3 + 4-Coumarate in the cytosol. L-tyrosine ammonia-lyase (trans-p-hydroxycinnamate-forming) (EC 4.3.1.23, 4.3.1.25), encoded by OCPOBL_01410 or OCPOBL_11455 or OCPOBL_14640.
- ATP + CoA + 4-Coumarate -> H+ + AMP + PPi + 4-Coumaroyl-CoA in the cytosol. 4-Coumarate:CoA ligase (AMP-forming) (EC 6.2.1.12), encoded by OCPOBL_00465 or OCPOBL_19090 or OCPOBL_28280.
- ATP + CoA + Caffeate -> H+ + AMP + PPi + Caffeoyl-CoA in the cytosol. Caffeate:CoA ligase (AMP-forming) (EC 6.2.1.12), encoded by OCPOBL_00465 or OCPOBL_19090 or OCPOBL_28280.
- ATP + CoA + Ferulate -> H+ + AMP + PPi + Feruloyl-CoA in the cytosol. Ferulate:CoA ligase (AMP-forming) (EC 6.2.1.12), encoded by OCPOBL_00465 or OCPOBL_19090 or OCPOBL_28280.
- ATP + CoA + Sinapate -> H+ + AMP + PPi + Sinapoyl-CoA in the cytosol. Sinapate:CoA ligase (AMP-forming) (EC 6.2.1.12), encoded by OCPOBL_00465 or OCPOBL_19090 or OCPOBL_28280.
- ATP + CoA + 5-Hydroxyferulate -> AMP + PPi + 5-Hydroxyferuloyl-CoA in the cytosol. 4-coumarate:CoA ligase (AMP-forming) (EC 6.2.1.12), encoded by OCPOBL_00465 or OCPOBL_19090 or OCPOBL_28280.